Degradation of aromatic compounds - Escherichia coli O78:H11:K80 H10407 (ETEC)
KEGG pathway elh01220
Organism: Escherichia coli O78:H11:K80 H10407 (ETEC) (Prokaryotes > Bacteria > Enterobacteria > Escherichia)
Derived from the reference map by orthology, which does not show that the pathway is active here.
Class: Pathway map

Microorganisms are known to be capable of degrading diverse chemical substances including man-made chemicals in the environment that are mostly aromatic compounds. This diagram illustrates combination patterns of reaction modules for biodegradation of aromatic compounds, consisting of three main types of ring dihydroxylation modules, followed by meta- or ortho-cleavage modules, together with an optional preprocessing module for converting methyl group to carboxyl group on the aromatic ring.

Trans-cinnamate degradation, trans-cinnamate => acetyl-CoA (module M00545, complete in this genome):
(1) trans-Cinnamate => cis-3-(3-Carboxyethenyl)-3,5-cyclohexadiene-1,2-diol. trans-Cinnamate + Oxygen + NADH + H+ <=> cis-3-(3-Carboxyethenyl)-3,5-cyclohexadiene-1,2-diol + NAD+ (R06783, EC 1.14.12.19). Catalysed by 3-phenylpropionate/trans-cinnamate dioxygenase ferredoxin reductase component: ETEC_2699; 3-phenylpropionate/trans-cinnamate dioxygenase subunit alpha: ETEC_2695; 3-phenylpropionate/trans-cinnamate dioxygenase subunit beta: ETEC_2696; 3-phenylpropionate/trans-cinnamate dioxygenase ferredoxin component: ETEC_2697.
(2) cis-3-(3-Carboxyethenyl)-3,5-cyclohexadiene-1,2-diol => trans-2,3-Dihydroxycinnamate. cis-3-(3-Carboxyethenyl)-3,5-cyclohexadiene-1,2-diol + NAD+ <=> trans-2,3-Dihydroxycinnamate + NADH + H+ (R06785, EC 1.3.1.87). Catalysed by 2,3-dihydroxy-2,3-dihydrophenylpropionate dehydrogenase: ETEC_2698.
(3) From the substrate of step 1: trans-Cinnamate => trans-3-Hydroxycinnamate. Reaction R06781. No gene is listed for this step.
(4) trans-3-Hydroxycinnamate => trans-2,3-Dihydroxycinnamate. trans-3-Hydroxycinnamate + Oxygen + NADH + H+ <=> trans-2,3-Dihydroxycinnamate + H2O + NAD+ (R06787, EC 1.14.13.127). Catalysed by 3-(3-hydroxy-phenyl)propionate hydroxylase: ETEC_0403.
(5) trans-2,3-Dihydroxycinnamate => 2-Hydroxy-6-ketononatrienedioate. trans-2,3-Dihydroxycinnamate + Oxygen <=> 2-Hydroxy-6-ketononatrienedioate (R06788, EC 1.13.11.16). Catalysed by 2,3-dihydroxyphenylpropionate 1,2-dioxygenase: ETEC_0404.
(6) 2-Hydroxy-6-ketononatrienedioate => 2-Hydroxy-2,4-pentadienoate. 2-Hydroxy-6-ketononatrienedioate + H2O <=> 2-Hydroxy-2,4-pentadienoate + Fumarate (R06789, EC 3.7.1.14). Catalysed by 2-hydroxy-6-oxonona-2,4-dienedioate hydrolase: ETEC_0405.
(7) 2-Hydroxy-2,4-pentadienoate => 4-Hydroxy-2-oxopentanoate. 2-Hydroxy-2,4-pentadienoate + H2O <=> 4-Hydroxy-2-oxopentanoate (R02601, EC 4.2.1.80). Catalysed by 2-keto-4-pentenoate hydratase: ETEC_0406.
(8) 4-Hydroxy-2-oxopentanoate => Acetaldehyde. Acetaldehyde + Pyruvate <=> 4-Hydroxy-2-oxopentanoate (R00750, EC 4.1.3.39). Catalysed by 4-hydroxy 2-oxovalerate aldolase: ETEC_0408.
(9) Acetaldehyde => Acetyl-CoA. Acetaldehyde + CoA + NAD+ <=> Acetyl-CoA + NADH + H+ (R00228, EC 1.2.1.10). Catalysed by acetaldehyde dehydrogenase / alcohol dehydrogenase: ETEC_1343; acetaldehyde dehydrogenase: ETEC_0407.

Further reactions:
2-Hydroxymuconate <=> gamma-Oxalocrotonate (R03966, EC 5.3.2.6). Catalysed by 4-oxalocrotonate tautomerase: ETEC_1532.
2-Hydroxy-5-methyl-cis,cis-muconate <=> 2-Oxo-5-methyl-cis-muconate (R05389, EC 5.3.2.6). Catalysed by 4-oxalocrotonate tautomerase: ETEC_1532.
Succinate + 2-Hydroxy-2,4-pentadienoate => 2-Hydroxy-6-oxonona-2,4-diene-1,9-dioate. 2-Hydroxy-2,4-pentadienoate + Succinate <=> 2-Hydroxy-6-oxonona-2,4-diene-1,9-dioate + H2O (R02603, EC 3.7.1.14). Catalysed by 2-hydroxy-6-oxonona-2,4-dienedioate hydrolase: ETEC_0405.
Phenol => 4-Hydroxybenzoate. 4-Hydroxybenzoate <=> Phenol + CO2 (R01238, EC 4.1.1.61). Catalysed by flavin prenyltransferase: ETEC_2447.
3-(3-Hydroxyphenyl)propanoic acid => 3-(2,3-Dihydroxyphenyl)propanoate. 3-(3-Hydroxyphenyl)propanoic acid + Oxygen + NADH + H+ <=> 3-(2,3-Dihydroxyphenyl)propanoate + H2O + NAD+ (R06786, EC 1.14.13.127). Catalysed by 3-(3-hydroxy-phenyl)propionate hydroxylase: ETEC_0403.
3-(2,3-Dihydroxyphenyl)propanoate => 2-Hydroxy-6-oxonona-2,4-diene-1,9-dioate. 3-(2,3-Dihydroxyphenyl)propanoate + Oxygen <=> 2-Hydroxy-6-oxonona-2,4-diene-1,9-dioate (R04376, EC 1.13.11.16). Catalysed by 2,3-dihydroxyphenylpropionate 1,2-dioxygenase: ETEC_0404.
Phenylpropanoate => cis-3-(Carboxy-ethyl)-3,5-cyclo-hexadiene-1,2-diol. Phenylpropanoate + Oxygen + NADH + H+ <=> cis-3-(Carboxy-ethyl)-3,5-cyclo-hexadiene-1,2-diol + NAD+ (R06782, EC 1.14.12.19). Catalysed by 3-phenylpropionate/trans-cinnamate dioxygenase ferredoxin reductase component: ETEC_2699; 3-phenylpropionate/trans-cinnamate dioxygenase subunit alpha: ETEC_2695; 3-phenylpropionate/trans-cinnamate dioxygenase subunit beta: ETEC_2696; 3-phenylpropionate/trans-cinnamate dioxygenase ferredoxin component: ETEC_2697.
cis-3-(Carboxy-ethyl)-3,5-cyclo-hexadiene-1,2-diol => 3-(2,3-Dihydroxyphenyl)propanoate. cis-3-(Carboxy-ethyl)-3,5-cyclo-hexadiene-1,2-diol + NAD+ <=> 3-(2,3-Dihydroxyphenyl)propanoate + NADH + H+ (R06784, EC 1.3.1.87). Catalysed by 2,3-dihydroxy-2,3-dihydrophenylpropionate dehydrogenase: ETEC_2698.
1-Hydroxymethylnaphthalene => 1-Naphthaldehyde. 1-Hydroxymethylnaphthalene + NAD+ <=> 1-Naphthaldehyde + NADH + H+ (R06917, EC 1.1.1.1). Catalysed by S-(hydroxymethyl)glutathione dehydrogenase / alcohol dehydrogenase: ETEC_0412; acetaldehyde dehydrogenase / alcohol dehydrogenase: ETEC_1343; alcohol dehydrogenase, propanol-preferring: ETEC_1548; alcohol dehydrogenase: ETEC_3833.
(2-Naphthyl)methanol => 2-Naphthaldehyde. (2-Naphthyl)methanol + NAD+ <=> 2-Naphthaldehyde + NADH + H+ (R06927, EC 1.1.1.1). Catalysed by S-(hydroxymethyl)glutathione dehydrogenase / alcohol dehydrogenase: ETEC_0412; acetaldehyde dehydrogenase / alcohol dehydrogenase: ETEC_1343; alcohol dehydrogenase, propanol-preferring: ETEC_1548; alcohol dehydrogenase: ETEC_3833.

Modules complete in this genome:
Trans-cinnamate degradation, trans-cinnamate => acetyl-CoA (M00545)
